Bifidobacterium dentium ATCC 27678 (cgj-tang/MAMBO_MCMC_run): Inositol phosphate metabolism
Organism: Bifidobacterium dentium ATCC 27678
3 reactions and 2 genes.
The model file names no subsystems; reactions are grouped by the subsystem or pathway that their identifiers have in BiGG, VMH, KEGG or MetaCyc, so a group may be only a fragment of its pathway.

1. Myo-inositol-1-phosphate isomerase, EC 5.5.1.4
   1D-myo-inositol 1-phosphate(2-) ⇌ D-Glucose 6-phosphate  (cytosol)
   Genes: 6666666.58910.peg.487 [g345]

2. myo-inositol 3-phosphatase, EC 3.1.3.25
   H2O + 1D-myo-inositol 3-phosphate(2-) → myo-inositol + phosphate  (cytosol)
   Genes: 6666666.58910.peg.2198 [g346]

3. myo-inositol 4-phosphatase, EC 3.1.3.25
   H2O + 1D-myo-inositol 4-phosphate(2-) → myo-inositol + phosphate  (cytosol)
   Genes: 6666666.58910.peg.2198 [g346]